Chitin biosynthesis in Saccharomyces cerevisiae
Subsystem of A. niger genome-scale model (spabinger/memosys), a genome-scale metabolic model of Saccharomyces cerevisiae. It holds 5 reactions.

1. Glutamine-fructose-6-phosphate transaminase (isomerizing) (r293), EC 2.6.1.16
   beta-D-Fructose 6-phosphate + L-Glutamine => D-Glucosamine 6-phosphate + L-Glutamate  (cytoplasm)

2. Glucosamine-phosphate N-acetyltransferase (r294), EC 2.3.1.4
   Acetyl coenzyme A + D-Glucosamine 6-phosphate <=> Coenzyme A + N-Acetyl-D-glucosamine 6-phosphate  (cytoplasm)

3. Phosphoacetylglucosamine mutase (r295), EC 5.4.2.3
   N-Acetyl-D-glucosamine 6-phosphate <=> N-Acetyl-D-glucosamine 1-phosphate  (cytoplasm)

4. UDP-N-acetylglucosamine pyrophosphorylase (r296), EC 2.7.7.23
   N-Acetyl-D-glucosamine 1-phosphate + UTP <=> Pyrophosphate + UDP-N-acetyl-D-glucosamine  (cytoplasm)

5. Chitin synthase (chs1, chs2) (r297), EC 2.4.1.16
   UDP-N-acetyl-D-glucosamine => Chitin + UDP  (cytoplasm)